Model Exported from COBRA Toolbox (hongzhonglu/yeast_GEM_multi_omics_analysis): Porphyrin and chlorophyll metabolism
Organism: Saccharomyces cerevisiae S288C
11 reactions and 19 genes.

1. 5-aminolevulinate synthase
   H+ + L-glycine + succinyl-CoA -> 5-aminolevulinate + CO2 + CoA  (cytoplasm)
   Genes: HEM1

2. porphobilinogen synthase
   2 5-aminolevulinate -> H+ + 2 H2O + porphobilinogen  (cytoplasm)
   Genes: HEM2

3. hydroxymethylbilane synthase
   H2O + 4 porphobilinogen -> 4 ammonium + preuroporphyrinogen  (cytoplasm)
   Genes: HEM3

4. uroporphyrinogen-III synthase
   preuroporphyrinogen -> H2O + uroporphyrinogen III  (cytoplasm)
   Genes: HEM4

5. uroporphyrinogen decarboxylase (uroporphyrinogen III)
   4 H+ + uroporphyrinogen III -> 4 CO2 + coproporphyrinogen III  (cytoplasm)
   Genes: HEM12

6. coproporphyrinogen oxidase (O2 required)
   coproporphyrinogen III + 2 H+ + oxygen -> 2 CO2 + 2 H2O + protoporphyrinogen  (cytoplasm)
   Genes: HEM13

7. protoporphyrinogen oxidase
   3 oxygen + 2 protoporphyrinogen -> 6 H2O + 2 protoporphyrin  (cytoplasm)
   Genes: HEM14

8. ferrochelatase
   iron(2+) + protoporphyrin -> ferroheme b + 2 H+  (cytoplasm)
   Genes: HEM15

9. Heme O synthase
   farnesyl diphosphate + ferroheme b + H2O -> diphosphate + heme o  (cytoplasm)
   Genes: COX10

10. heme O monooxygenase
   heme o + NADH + oxygen -> H2O + heme a + NAD  (cytoplasm)
   Genes: COX15 or (ARH1 and YAH1)

11. Fe(II):NADP+ oxidoreductase
   NADPH + 2 iron(3+) <-> H+ + 2 iron(2+) + NADP(+)  (cytoplasm)
   Genes: FRE8 or FRE2 or FRE1 or FRE4 or FRE7 or FRE3 or FRE5
   Note: added after new annotation (PR #142)